AGORA2 Mycobacterium avium subsp paratuberculosis JQ6: Citric acid cycle
Organism: Mycobacterium avium subsp paratuberculosis JQ6
23 reactions and 34 genes.
Reactions are grouped by the subsystem they have in other AGORA2 strains.

1. aconitase (half-reaction A, Citrate hydro-lyase), EC 4.2.1.3
   Citrate <=> cis-Aconitate + H2O  (cytoplasm)
   Genes: (IC39_RS19290 and (WP_042908939.1 or IC39_RS19290)) or WP_042908925.1

2. aconitase (half-reaction B, Isocitrate hydro-lyase), EC 4.2.1.3
   cis-Aconitate + H2O <=> Isocitrate  (cytoplasm)
   Genes: (IC39_RS19290 and (WP_042908939.1 or IC39_RS19290)) or WP_042908925.1

3. Isocitrate Dehydrogenase (NADP), EC 1.1.1.42
   Isocitrate + NADP+ => 2-Oxoglutarate + CO2 + NADPH  (cytoplasm)
   Genes: 1112208.3.2569_10.peg or 1112208.3.2569_10.peg or 1112208.3.2570_7.peg

4. 2-oxoglutarate synthase (rev), EC 1.2.7.3
   CO2 + Reduced ferredoxin + Succinyl-CoA <=> 2-Oxoglutarate + CoA + Oxidized ferredoxin + H+  (cytoplasm)
   Genes: 1112208.3.4080_14.peg or 1112208.3.4081_15.peg

5. 2-oxoglutarate dehydrogenase, EC 1.2.4.2
   2-Oxoglutarate + H+ + Thiamine diphosphate => 3-Carboxy-1-hydroxypropyl-ThPP + CO2  (cytoplasm)
   Genes: 1112208.3.3754_12_11.peg or 1112208.3.3754_12_11.peg

6. 3-Carboxy-1-hydroxypropyl-ThPP:lipoamide, EC 1.2.4.2
   3-Carboxy-1-hydroxypropyl-ThPP + lipoamide <=> S-Succinyldihydrolipoamide + Thiamine diphosphate  (cytoplasm)
   Genes: 1112208.3.3754_12_11.peg or 1112208.3.3754_12_11.peg

7. Isocitrate lyase, EC 4.1.3.1
   Isocitrate => glyoxylate + Succinate  (cytoplasm)
   Genes: 1112208.3.1799_41.peg or 1112208.3.4941_42.peg

8. succinate dehydrogenase
   FAD + Succinate => FADH2 + Fumarate  (cytoplasm)
   Genes: IC39_RS11500 or IC39_RS11495 or ((IC39_RS09400 or WP_003874478.1 or IC39_RS11490) and (IC39_RS09405 or IC39_RS11485) and unknown gene)

9. fumarate reductase, EC 1.3.99.1
   Fumarate + Ubiquinol-8 => Ubiquinone-8 + Succinate  (cytoplasm)

10. succinate dehydrogenase (irreversible), EC 1.3.5.2
   Ubiquinone-8 + Succinate => Fumarate + Ubiquinol-8  (cytoplasm)
   Genes: 1112208.3.2584_33.peg or 1112208.3.2585_29.peg

11. Fumarase, EC 4.2.1.2
   Fumarate + H2O <=> L-malate  (cytoplasm)
   Genes: 1112208.3.3575_36.peg

12. (S)-Malate:FAD oxidoreductase, irreversible
   FAD + L-malate => FADH2 + Oxaloacetate  (cytoplasm)
   Genes: WP_003875131.1 or IC39_RS14585

13. Malate Dehydrogenase, EC 1.1.1.299, 1.1.1.37
   L-malate + NAD+ <=> H+ + NADH + Oxaloacetate  (cytoplasm)
   Genes: 1112208.3.3748_38.peg

14. Oxaloacetate keto-enol-isomerase
   Oxaloacetate <=> enol-Oxaloacetate  (cytoplasm)
   Genes: WP_003873246.1 or WP_003875365.1 or IC39_RS15790 or WP_003875382.1

15. Oxaloacetate synthase, reversible, EC 2.3.3.1, 2.3.3.3, 4.1.3.7
   Citrate + CoA + H+ <=> Acetyl-CoA + H2O + Oxaloacetate  (cytoplasm)
   Genes: 1112208.3.893.peg or 1112208.3.896.peg or 1112208.3.897.peg

16. phosphoenolpyruvate carboxykinase, EC 4.1.1.49
   ATP + Oxaloacetate <=> ADP + CO2 + Phosphoenolpyruvate  (cytoplasm)

17. Malate dehydrogenase (ubiquinone 8 as acceptor), EC 1.1.5.4
   L-malate + Ubiquinone-8 => Oxaloacetate + Ubiquinol-8  (cytoplasm)
   Genes: 1112208.3.3303_40.peg

18. Malate dehydrogenase (menaquinone 8 as acceptor), EC 1.1.5.4
   L-malate + Menaquinone 8 => Menaquinol 8 + Oxaloacetate  (cytoplasm)
   Genes: 1112208.3.3303_40.peg

19. malic enzyme (NAD), EC 1.1.1.38
   L-malate + NAD+ => CO2 + NADH + Pyruvate  (cytoplasm)
   Genes: IC39_RS16610

20. succinate dehydrogenase (irreversible) (menaquinone8)
   Menaquinone 8 + Succinate => Fumarate + Menaquinol 8  (cytoplasm)
   Genes: 1112208.3.2584_33.peg or 1112208.3.2585_29.peg

21. succinyl-CoA synthetase (ADP-forming), EC 6.2.1.5
   ATP + CoA + Succinate <=> ADP + phosphate + Succinyl-CoA  (cytoplasm)
   Genes: 1112208.3.822_20.peg or 1112208.3.823_21.peg

22. succinyl-CoA:enzyme N6-(dihydrolipoyl)lysine S-succinyltransferase, irreversible
   dihydrolipoamide + Succinyl-CoA => S-Succinyldihydrolipoamide + CoA  (cytoplasm)
   Genes: 1112208.3.3754_12_11.peg or 1112208.3.3754_12_11.peg

23. succinate dehyrdogenase, EC 1.3.99.1
   FADH2 + Ubiquinone-8 <=> FAD + Ubiquinol-8  (cytoplasm)
   Genes: ((IC39_RS09405 or IC39_RS11485) and (IC39_RS09400 or WP_003874478.1 or IC39_RS11490)) or IC39_RS11500 or IC39_RS11495